One subsystem of KBase model GCF_001578185.1, a genome-scale metabolic model of Peribacillus simplex: 35 reactions and 29 genes.
The model file names no subsystems; reactions are grouped by the subsystem or pathway that their identifiers have in BiGG, VMH, KEGG or MetaCyc, so a group may be only a fragment of its pathway.

reaction | equation | compartment | EC | gene rule | PMID
Butyryl-[acyl-carrier protein]:malonyl-CoA C-acyltransferase(decarboxylating, oxoacyl- and enoyl-reducing and thioester-hydrolysing) | NADPH + 2 H+ + But-2-enoyl-[acyl-carrier protein] => NADP + Butyryl-ACP | cytosol | 1.3.1.10 | UP17_RS03785 | -
butyryl-[acyl-carrier protein]:malonyl-[acyl-carrier-protein] C-acyltransferase (decarboxylating) | Butyryl-ACP + Malonyl-acyl-carrierprotein- => CO2 + 3-Oxohexanoyl-[acp] + ACP | cytosol | 2.3.1.179, 2.3.1.180, 2.3.1.41 | UP17_RS05945 and UP17_RS19760 and UP17_RS03180 and UP17_RS05950 | -
(3R)-3-Hydroxyhexanoyl-[acyl-carrier-protein]:NADP+ oxidoreductase | NADP + D-3-Hydroxyhexanoyl-[acp] <=> NADPH + 3-Oxohexanoyl-[acp] | cytosol | 1.1.1.100, 2.3.1.85, 2.3.1.86 | UP17_RS10900 and UP17_RS10545 and UP17_RS03010 and UP17_RS10175 and UP17_RS03170 and UP17_RS10185 and UP17_RS06785 and UP17_RS13480 and UP17_RS07585 and UP17_RS14105 and UP17_RS06270 | -
[Acyl-carrier-protein] acetyltransferase | CoA + H+ + hexadecanoyl-acp <=> Palmitoyl-CoA + ACP | cytosol | - | UP17_RS07580 | -
Malonyl-CoA:[acyl-carrier-protein] S-malonyltransferase | H+ + Malonyl-CoA + ACP <=> CoA + Malonyl-acyl-carrierprotein- | cytosol | 2.3.1.39, 2.3.1.85, 2.3.1.86 | UP17_RS07580 | -
hexanoyl-[acyl-carrier protein]:malonyl-[acyl-carrier-protein] C-acyltransferase (decarboxylating) | H+ + Hexanoyl-ACP + Malonyl-acyl-carrierprotein- => CO2 + 3-oxooctanoyl-acp + ACP | cytosol | 2.3.1.179, 2.3.1.180, 2.3.1.41 | UP17_RS05945 and UP17_RS19760 and UP17_RS05950 and UP17_RS03180 | -
(3R)-3-Hydroxyoctanoyl-[acyl-carrier-protein]:NADP+ oxidoreductase | NADP + (R)-3-Hydroxyoctanoyl-[acyl-carrier protein] <=> NADPH + H+ + 3-oxooctanoyl-acp | cytosol | 1.1.1.100, 2.3.1.85, 2.3.1.86 | UP17_RS10900 and UP17_RS10545 and UP17_RS03010 and UP17_RS10175 and UP17_RS03170 and UP17_RS10185 and UP17_RS06785 and UP17_RS13480 and UP17_RS07585 and UP17_RS14105 and UP17_RS06270 | -
acetyl-CoA:[acyl-carrier-protein] S-acetyltransferase | Acetyl-CoA + ACP <=> CoA + Acetyl-ACP | cytosol | 2.3.1.179, 2.3.1.180, 2.3.1.38 | UP17_RS05945 and UP17_RS19760 and UP17_RS03180 and UP17_RS05950 | -
Acyl-[acyl-carrier-protein]:malonyl-[acyl-carrier-protein] C-acyltransferase (decarboxylating) | Malonyl-acyl-carrierprotein- + Acetyl-ACP => CO2 + Acetoacetyl-ACP + ACP | cytosol | 2.3.1.179, 2.3.1.180, 2.3.1.41 | UP17_RS05945 and UP17_RS05950 and UP17_RS19760 and UP17_RS03180 | -
(3R)-3-Hydroxybutanoyl-[acyl-carrier protein]:NADP+ oxidoreductase | NADP + (R)-3-Hydroxybutanoyl-[acyl-carrier protein] <=> NADPH + Acetoacetyl-ACP | cytosol | 1.1.1.100, 2.3.1.85, 2.3.1.86 | UP17_RS10900 and UP17_RS10545 and UP17_RS03010 and UP17_RS10175 and UP17_RS03170 and UP17_RS06785 and UP17_RS10185 and UP17_RS13480 and UP17_RS07585 and UP17_RS14105 and UP17_RS06270 | -
Decanoyl-[acyl-carrier protein]:malonyl-[acyl-carrier-protein] C-acyltransferase (decarboxylating) | Decanoyl-ACP + Malonyl-acyl-carrierprotein- => CO2 + 3-oxododecanoyl-acp + ACP | cytosol | 2.3.1.179, 2.3.1.180, 2.3.1.41 | UP17_RS05945 and UP17_RS19760 and UP17_RS03180 and UP17_RS05950 | -
(3R)-3-Hydroxydodecanoyl-[acyl-carrier-protein]:NADP+ oxidoreductase | NADP + D-3-Hydroxydodecanoyl-[acp] <=> NADPH + 3-oxododecanoyl-acp | cytosol | 1.1.1.100, 2.3.1.85, 2.3.1.86 | UP17_RS10900 and UP17_RS10545 and UP17_RS03010 and UP17_RS10175 and UP17_RS03170 and UP17_RS10185 and UP17_RS06785 and UP17_RS13480 and UP17_RS07585 and UP17_RS14105 and UP17_RS06270 | -
dodecanoyl-[acyl-carrier-protein]:malonyl-[acyl-carrier-protein] C-acyltransferase (decarboxylating) | Dodecanoyl-ACP + Malonyl-acyl-carrierprotein- => CO2 + 3-oxotetradecanoyl-acp + ACP | cytosol | 2.3.1.179, 2.3.1.180, 2.3.1.41 | UP17_RS05945 and UP17_RS19760 and UP17_RS03180 and UP17_RS05950 | -
(3R)-3-Hydroxytetradecanoyl-[acyl-carrier-protein]:NADP+ oxidoreductase | NADP + HMA <=> NADPH + 3-oxotetradecanoyl-acp | cytosol | 1.1.1.100, 2.3.1.85, 2.3.1.86 | UP17_RS10900 and UP17_RS10545 and UP17_RS03010 and UP17_RS10175 and UP17_RS03170 and UP17_RS10185 and UP17_RS06785 and UP17_RS13480 and UP17_RS07585 and UP17_RS14105 and UP17_RS06270 | -
Tetradecanoyl-[acyl-carrier protein]:malonyl-[acyl-carrier-protein] C-acyltransferase (decarboxylating) | Myristoyl-ACP + Malonyl-acyl-carrierprotein- => CO2 + 3-oxohexadecanoyl-acp + ACP | cytosol | 2.3.1.179, 2.3.1.180, 2.3.1.41 | UP17_RS05945 and UP17_RS05950 and UP17_RS19760 and UP17_RS03180 | -
(3R)-3-Hydroxypalmitoyl-[acyl-carrier-protein]:NADP+ oxidoreductase | NADP + R-3-hydroxypalmitoyl-acyl-carrierprotein- <=> NADPH + 3-oxohexadecanoyl-acp | cytosol | 1.1.1.100, 2.3.1.85, 2.3.1.86 | UP17_RS10900 and UP17_RS10545 and UP17_RS03010 and UP17_RS10175 and UP17_RS03170 and UP17_RS10185 and UP17_RS06785 and UP17_RS13480 and UP17_RS07585 and UP17_RS14105 and UP17_RS06270 | -
Octanoyl-[acyl-carrier protein]:malonyl-[acyl-carrier-protein] C-acyltransferase (decarboxylating) | Octanoyl-ACP + Malonyl-acyl-carrierprotein- => CO2 + 3-oxodecanoyl-acp + ACP | cytosol | 2.3.1.179, 2.3.1.180, 2.3.1.41 | UP17_RS05945 and UP17_RS19760 and UP17_RS05950 and UP17_RS03180 | -
(3R)-3-Hydroxydecanoyl-[acyl-carrier-protein]:NADP+ oxidoreductase | NADP + (R)-3-Hydroxydecanoyl-[acyl-carrier protein] <=> NADPH + H+ + 3-oxodecanoyl-acp | cytosol | 1.1.1.100, 2.3.1.85, 2.3.1.86 | UP17_RS10900 and UP17_RS10545 and UP17_RS03010 and UP17_RS10175 and UP17_RS03170 and UP17_RS06785 and UP17_RS10185 and UP17_RS13480 and UP17_RS07585 and UP17_RS14105 and UP17_RS06270 | -
biotin-carboxyl-carrier-protein:carbon-dioxide ligase (ADP-forming) | ATP + H2CO3 + Holo-[carboxylase] <=> ADP + Phosphate + H+ + Carboxybiotin-carboxyl-carrier protein | cytosol | 6.3.4.14 | UP17_RS16120 and UP17_RS16125 and UP17_RS10200 and UP17_RS10205 and UP17_RS15285 | -
Dodecanoyl-[acyl-carrier protein]:malonyl-CoA C-acyltransferase(decarboxylating, oxoacyl- and enoyl-reducing) | NADH + 2 H+ + (2E)-Dodecenoyl-[acp] => NAD + Dodecanoyl-ACP | cytosol | 1.3.1.9, 2.3.1.86 | UP17_RS06060 | -
Tetradecanoyl-[acyl-carrier protein]:malonyl-CoA C-acyltransferase(decarboxylating, oxoacyl- and enoyl-reducing and thioester-hydrolysing) | NADPH + 2 H+ + (2E)-Tetradecenoyl-[acp] => NADP + Myristoyl-ACP | cytosol | 1.3.1.10, 2.3.1.85 | UP17_RS03785 | -
Decanoyl-[acyl-carrier protein]:malonyl-CoA C-acyltransferase(decarboxylating, oxoacyl- and enoyl-reducing) | NADH + 2 H+ + (2E)-Decenoyl-[acp] => NAD + Decanoyl-ACP | cytosol | 1.3.1.9, 2.3.1.86 | UP17_RS06060 | -
Decanoyl-[acyl-carrier protein]:malonyl-CoA C-acyltransferase(decarboxylating, oxoacyl- and enoyl-reducing and thioester-hydrolysing) | NADPH + 2 H+ + (2E)-Decenoyl-[acp] => NADP + Decanoyl-ACP | cytosol | 1.3.1.10, 2.3.1.85 | UP17_RS03785 | -
Butyryl-[acyl-carrier protein]:malonyl-CoA C-acyltransferase(decarboxylating, oxoacyl- and enoyl-reducing) | NADH + 2 H+ + But-2-enoyl-[acyl-carrier protein] => NAD + Butyryl-ACP | cytosol | 1.3.1.9, 2.3.1.86 | UP17_RS06060 | -
rxn07579 | NADH + H+ + (2E)-Octadecenoyl-[acp] <=> NAD + Stearoyl-[acyl-carrier protein] | cytosol | 1.3.1.-, 1.3.1.9 | UP17_RS06060 | -
fatty-acid--CoA ligase (hexadecenoate), peroxisomal | ATP + CoA + hexadecenoate => PPi + AMP + Hexadecenoyl-CoA | cytosol | - | UP17_RS10125 and UP17_RS11080 and UP17_RS05635 and UP17_RS03735 and UP17_RS21145 and UP17_RS17915 | -
Hexanoyl-[acyl-carrier protein]:oxoacyl- and enoyl-reducing and thioester-hydrolysing) | NADPH + H+ + (2E)-Hexenoyl-[acp] => NADP + Hexanoyl-ACP | cytosol | 1.3.1.10, 1.3.1.39, 2.3.1.85 | UP17_RS03785 | -
Octanoyl-[acyl-carrier protein]:malonyl-CoA C-acyltransferase(decarboxylating, oxoacyl- and enoyl-reducing) | NADH + H+ + (2E)-Octenoyl-[acp] => NAD + Octanoyl-ACP | cytosol | 1.3.1.9, 2.3.1.86 | UP17_RS06060 | -
Palmitate:CoA ligase (AMP-forming) | ATP + CoA + Palmitate => PPi + AMP + H+ + Palmitoyl-CoA | cytosol | 6.2.1.3 | UP17_RS10125 and UP17_RS11080 and UP17_RS05635 and UP17_RS03735 and UP17_RS21145 and UP17_RS17915 | -
Hexadecanoyl-[acyl-carrier protein:malonyl-CoA C-acyltransferase(decarboxylating, oxoacyl- and enoyl-reducing and thioester-hydrolysing) | NADPH + H+ + (2E)-Hexadecenoyl-[acp] => NADP + hexadecanoyl-acp | cytosol | 1.3.1.10, 2.3.1.85 | UP17_RS03785 | -
Dodecanoyl-[acyl-carrier protein]: malonyl-CoA C-acyltransferase(decarboxylating, oxoacyl- and enoyl-reducing and thioester-hydrolysing) | NADPH + 2 H+ + (2E)-Dodecenoyl-[acp] => NADP + Dodecanoyl-ACP | cytosol | 1.3.1.10, 1.3.1.39, 2.3.1.85 | UP17_RS03785 | -
Hexadecanoyl-[acyl-carrier protein]:malonyl-CoA C-acyltransferase(decarboxylating, oxoacyl- and enoyl-reducing) | NADH + H+ + (2E)-Hexadecenoyl-[acp] => NAD + hexadecanoyl-acp | cytosol | 1.3.1.9, 2.3.1.86 | UP17_RS06060 | -
Tetradecanoyl-[acyl-carrier protein]:malonyl-CoA C-acyltransferase(decarboxylating, oxoacyl- and enoyl-reducing) | NADH + 2 H+ + (2E)-Tetradecenoyl-[acp] => NAD + Myristoyl-ACP | cytosol | 1.3.1.9, 2.3.1.86 | UP17_RS06060 | -
Octanoyl-[acyl-carrier protein]:malonyl-CoA C-acyltransferase(decarboxylating, oxoacyl- and enoyl-reducing and thioester-hydrolysing) | NADPH + H+ + (2E)-Octenoyl-[acp] => NADP + Octanoyl-ACP | cytosol | 1.3.1.10, 1.3.1.39, 2.3.1.85 | UP17_RS03785 | -
Hexanoyl-[acyl-carrier protein]:malonyl-CoA C-acyltransferase(decarboxylating, oxoacyl- and enoyl-reducing) | NADH + H+ + (2E)-Hexenoyl-[acp] => NAD + Hexanoyl-ACP | cytosol | 1.3.1.9, 2.3.1.86 | UP17_RS06060 | -

Subsystem: Fatty acid biosynthesis